One carbon pool by folate in Mycoplasmoides pneumoniae FH
Subsystem of 722438.5 (emmamglass/PATHGENN), a genome-scale metabolic model of Mycoplasmoides pneumoniae FH. It holds 11 reactions and 6 genes.
The model file names no subsystems; reactions are grouped by the subsystem or pathway that their identifiers have in BiGG, VMH, KEGG or MetaCyc, so a group may be only a fragment of its pathway.
Identifiers like mpm:MPNA0170 are KEGG genes, often of other species, which seem to stand in for this genome's matching genes.

reaction | equation | compartment | EC | gene rule | PMID
rxn35246_c: Methenyltetrahydrofolate Cyclohydrolase | 10-Formyltetrahydrofolate + H+ <=> 5-10-Methenyltetrahydrofolate + H2O | cytosol | 3.5.4.9 | mpm:MPNA0170 | -
rxn32777_c: Methylenetetrahydrofolate Dehydrogenase (Nadp+) | NADPH + 5-10-Methenyltetrahydrofolate <=> NADP + 5-10-Methylenetetrahydrofolate | cytosol | 1.5.1.5 | mpm:MPNA0170 | -
rxn33724_c: N2-Formyl-N1-(5-phospho-D-ribosyl)glycinamide formyltransferase | GAR + H2O + 5-10-Methenyltetrahydrofolate => N-Formyl-GAR + 2 H+ + Tetrahydrofolate | cytosol | 2.1.2.2 | - | -
rxn12649_c: 5,6,7,8-Tetrahydrofolate:Nadp+ Oxidoreductase | Folate + 2 NADPH + 2 H+ <=> Tetrahydrofolate + 2 NADP | cytosol | 1.5.1.3 | mpn:MPN321 or miw:EER00_00670 | -
rxn30104_c: 5,6,7,8-tetrahydrofolate:NADP+ oxidoreductase | NADP + Tetrahydrofolate <=> NADPH + H+ + Dihydrofolate | cytosol | 1.5.1.3 | mpn:MPN321 or miw:EER00_00670 | -
rxn01601_c: Dihydrofolate:NAD+ oxidoreductase | NAD + Dihydrofolate <=> NADH + H+ + Folate | cytosol | 1.5.1.3 | mpn:MPN321 or miw:EER00_00670 | -
rxn14120_c: 5,6,7,8-Tetrahydrofolate:NAD+ oxidoreductase | 2 NAD + Tetrahydrofolate <=> 2 NADH + 2 H+ + Folate | cytosol | 1.5.1.3 | mpn:MPN321 or miw:EER00_00670 | -
rxn01602_c: Dihydrofolate:NADP+ oxidoreductase | NADP + Dihydrofolate <=> NADPH + H+ + Folate | cytosol | 1.5.1.3 | mpn:MPN321 or miw:EER00_00670 | -
rxn32434_c: 5,6,7,8-Tetrahydrofolate:NAD+ oxidoreductase | NADH + H+ + Dihydrofolate <=> NAD + Tetrahydrofolate | cytosol | 1.5.1.3 | mpn:MPN321 or miw:EER00_00670 | -
rxn30128_c: 10-Formyltetrahydrofolate:L-methionyl-tRNA N-formyltransferase | L-Methionyl-tRNA + 10-Formyltetrahydrofolate <=> N-Formylmethionyl-tRNA + H+ + Tetrahydrofolate | cytosol | 2.1.2.9 | mpm:MPNA5430 or thef:E1B22_08265 | -
rxn32228_c: 5-Formyltetrahydrofolate Cyclo-Ligase | 5-Formyltetrahydrofolate + ATP => ADP + Phosphate + 5-10-Methenyltetrahydrofolate | cytosol | 6.3.3.2 | mpn:MPN348 | -